One subsystem of BH (cumbof/muODE), a genome-scale metabolic model of an organism or community that the file does not name: 6 reactions and 3 genes.

1. Dodecanoyl-[acyl-carrier-protein] hydrolase, EC 3.1.2.21
   H2O + Dodecanoyl-ACP → H+ + ACP + ddca  (cytosol)
   Genes: CP136423_1_2377 or CP136423_1_2595 or CP136423_1_976

2. fatty-acyl-ACP hydrolase, EC 3.1.2.14
   H2O + Decanoyl-ACP → H+ + ACP + Decanoate  (cytosol)

3. fatty-acyl-ACP hydrolase, EC 3.1.2.14
   H2O + Myristoyl-ACP → H+ + ACP + Myristic acid  (cytosol)

4. fatty-acyl-ACP hydrolase, EC 3.1.2.14
   H2O + Octanoyl-ACP → H+ + ACP + octanoate  (cytosol)

5. fatty-acyl-ACP hydrolase, EC 3.1.2.14
   H2O + Octadecanoyl-ACP → H+ + ACP + ocdca  (cytosol)

6. RXN-9548, EC 3.1.2.14
   H2O + Stearoyl-[acyl-carrier protein] → H+ + ACP + ocdca  (cytosol)

Genes: CP136423_1_2377, CP136423_1_2595, CP136423_1_976

Subsystem: mycobacterial sulfolipid biosynthesis